Ubiquinone and other terpenoid-quinone biosynthesis in an organism or community that the file does not name
Subsystem of CP022561 (sDiegoMart/coralme), a genome-scale metabolic model of an organism or community that the file does not name. It holds 3 reactions and 2 genes.
The model file names no subsystems; reactions are grouped by the subsystem or pathway that their identifiers have in BiGG, VMH, KEGG or MetaCyc, so a group may be only a fragment of its pathway.

1. S-adenosyl-L-methionine:2-nonaprenyl-3-methyl-5-hydroxy-6-methoxy-, EC 2.1.1.222, 2.1.1.64
   S-Adenosyl-L-methionine + 3-Demethylubiquinol-9 <=> H+ + S-Adenosyl-L-homocysteine + Ubiquinol-9  (cytosol)
   Genes: G_PA14_23220

2. 2-octaprenyl-6-hydroxyphenol methylase, EC 2.1.1.222, 2.1.1.64
   S-Adenosyl-L-methionine + 2-Octaprenyl-6-hydroxyphenol <=> H+ + S-Adenosyl-L-homocysteine + 2-Octaprenyl-6-methoxyphenol  (cytosol)
   Genes: G_PA14_23220

3. solanesyl-diphosphate:4-hydroxybenzoate nonaprenyltransferase, EC 2.5.1.39
   4-Hydroxybenzoate + Solanesyl diphosphate => Diphosphate + Nonaprenyl-4-hydroxybenzoate  (cytosol)
   Genes: G_PA14_70730